Pantoea.dispersa_17_model (LanCong07/maize): Cell Envelope Biosynthesis
Organism: Pantoea dispersa
24 reactions and 2 genes.
The model file names no subsystems; reactions are grouped by the subsystem or pathway that their identifiers have in BiGG, VMH, KEGG or MetaCyc, so a group may be only a fragment of its pathway.

- 2 D-Alanine + ATP <=> ADP + D-Alanyl-D-alanine + H+ + Phosphate in the cytosol. D-alanine-D-alanine ligase (reversible) (EC 6.3.2.4), no gene assigned.
- D-Alanyl-D-alanine + ATP + UDP-N-acetylmuramoyl-L-alanyl-D-gamma-glutamyl-meso-2,6-diaminopimelate => ADP + H+ + Phosphate + UDP-N-acetylmuramoyl-L-alanyl-D-glutamyl-meso-2,6-diaminopimeloyl-D-alanyl-D-alanine in the cytosol. UDP-N-acetylmuramoyl-L-alanyl-D-glutamyl-meso-2,6-diaminopimeloyl-D-alanyl-D-alanine synthetase (EC 6.3.2.10), no gene assigned.
- Undecaprenyl phosphate + UDP-N-acetylmuramoyl-L-alanyl-D-glutamyl-meso-2,6-diaminopimeloyl-D-alanyl-D-alanine => Undecaprenyl-diphospho-N-acetylmuramoyl-L-alanyl-D-glutamyl-meso-2,6-diaminopimeloyl-D-alanyl-D-alanine + UMP in the cytosol. Phospho-N-acetylmuramoyl-pentapeptide-transferase (meso-2,6-diaminopimelate) (EC 2.7.8.13), no gene assigned.
- UDP-N-acetyl-D-glucosamine + Undecaprenyl-diphospho-N-acetylmuramoyl-L-alanyl-D-glutamyl-meso-2,6-diaminopimeloyl-D-alanyl-D-alanine => H+ + Undecaprenyl-diphospho-N-acetylmuramoyl-(N-acetylglucosamine)-L-ala-D-glu-meso-2,6-diaminopimeloyl-D-ala-D-ala + UDP in the cytosol. UDP-N-acetylglucosamine-N-acetylmuramyl-(pentapeptide)pyrophosphoryl-undecaprenol N-acetylglucosamine transferase (EC 2.4.1.227), no gene assigned.
- ATP [cytosol] + CoA [cytosol] + Decanoate (n-C10:0) [periplasm] + H+ [periplasm] => AMP [cytosol] + Decanoyl-CoA (n-C10:0CoA) [cytosol] + H+ [cytosol] + Diphosphate [cytosol]. Fatty-acid-CoA ligase (decanoate transport via vectoral Co-A coupling), encoded by bin3_SPAdes_re_assembly_contigs_fa_14.
- ATP [cytosol] + CoA [cytosol] + Dodecanoate (n-C12:0) [periplasm] + H+ [periplasm] => AMP [cytosol] + Dodecanoyl-CoA (n-C12:0CoA) [cytosol] + H+ [cytosol] + Diphosphate [cytosol]. Fatty-acid-CoA ligase (dodecanoate transport via vectoral Co-A coupling), encoded by bin3_SPAdes_re_assembly_contigs_fa_14.
- Dodecanoyl-CoA (n-C12:0CoA) + H2O => CoA + Dodecanoate (n-C12:0) + H+ in the cytosol. Fatty-acid-CoA thioesterase (dodecanoate) (EC 3.1.2.2), no gene assigned.
- ATP [cytosol] + CoA [cytosol] + H+ [periplasm] + Tetradecanoate (n-C14:0) [periplasm] => AMP [cytosol] + H+ [cytosol] + Diphosphate [cytosol] + Tetradecanoyl-CoA (n-C14:0CoA) [cytosol]. Fatty-acid-CoA ligase (tetradecanoate transport via vectoral Co-A coupling), encoded by bin3_SPAdes_re_assembly_contigs_fa_14.
- H2O + Tetradecanoyl-CoA (n-C14:0CoA) => CoA + H+ + Tetradecanoate (n-C14:0) in the cytosol. Fatty-acid-CoA thioesterase (tetradecanoate) (EC 3.1.2.2), no gene assigned.
- ATP [cytosol] + CoA [cytosol] + H+ [periplasm] + Tetradecenoate (n-C14:1) [periplasm] => AMP [cytosol] + H+ [cytosol] + Diphosphate [cytosol] + Tetradecenoyl-CoA (n-C14:1CoA) [cytosol]. Fatty-acid-CoA ligase (tetradecenoate transport via vectoral Co-A coupling), encoded by bin3_SPAdes_re_assembly_contigs_fa_14.
- H2O + Tetradecenoyl-CoA (n-C14:1CoA) => CoA + H+ + Tetradecenoate (n-C14:1) in the cytosol. Fatty-acid-CoA thioesterase (tetradecenoate), no gene assigned.
- ATP [cytosol] + CoA [cytosol] + H+ [periplasm] + Hexadecanoate (n-C16:0) [periplasm] => AMP [cytosol] + H+ [cytosol] + Palmitoyl-CoA (n-C16:0CoA) [cytosol] + Diphosphate [cytosol]. Fatty-acid-CoA ligase (hexadecanoate transport via vectoral Co-A coupling), encoded by bin3_SPAdes_re_assembly_contigs_fa_14.
- H2O + Palmitoyl-CoA (n-C16:0CoA) => CoA + H+ + Hexadecanoate (n-C16:0) in the cytosol. Fatty-acid-CoA thioesterase (hexadecanoate) (EC 3.1.2.2, 3.1.2.22), no gene assigned.
- ATP [cytosol] + CoA [cytosol] + H+ [periplasm] + Hexadecenoate (n-C16:1) [periplasm] => AMP [cytosol] + H+ [cytosol] + Hexadecenoyl-CoA (n-C16:1CoA) [cytosol] + Diphosphate [cytosol]. Fatty-acid-CoA ligase (hexadecenoate transport via vectoral Co-A coupling), encoded by bin3_SPAdes_re_assembly_contigs_fa_14.
- H2O + Hexadecenoyl-CoA (n-C16:1CoA) => CoA + H+ + Hexadecenoate (n-C16:1) in the cytosol. Fatty-acid-CoA thioesterase (hexadecenoate), no gene assigned.
- ATP [cytosol] + CoA [cytosol] + H+ [periplasm] + Octadecanoate (n-C18:0) [periplasm] => AMP [cytosol] + H+ [cytosol] + Diphosphate [cytosol] + Stearoyl-CoA (n-C18:0CoA) [cytosol]. Fatty-acid-CoA ligase (octadecanoate transport via vectoral Co-A coupling), encoded by bin3_SPAdes_re_assembly_contigs_fa_14.
- ATP [cytosol] + CoA [cytosol] + H+ [periplasm] + Octadecenoate (n-C18:1) [periplasm] => AMP [cytosol] + H+ [cytosol] + Octadecenoyl-CoA (n-C18:1CoA) [cytosol] + Diphosphate [cytosol]. Fatty-acid-CoA ligase (octadecenoate transport via vectoral Co-A coupling), encoded by bin3_SPAdes_re_assembly_contigs_fa_14.
- H2O + Octadecenoyl-CoA (n-C18:1CoA) => CoA + H+ + Octadecenoate (n-C18:1) in the cytosol. Fatty-acid-CoA thioesterase (octadecenoate), no gene assigned.
- ATP [cytosol] + CoA [cytosol] + H+ [periplasm] + Hexanoate (n-C6:0) [periplasm] => AMP [cytosol] + H+ [cytosol] + Hexanoyl-CoA (n-C6:0CoA) [cytosol] + Diphosphate [cytosol]. Fatty-acid-CoA ligase (hexanoate transport via vectoral Co-A coupling), encoded by bin3_SPAdes_re_assembly_contigs_fa_14.
- ATP [cytosol] + CoA [cytosol] + H+ [periplasm] + Octanoate (n-C8:0) [periplasm] => AMP [cytosol] + H+ [cytosol] + Octanoyl-CoA (n-C8:0CoA) [cytosol] + Diphosphate [cytosol]. Fatty-acid-CoA ligase (octanoate transport via vectoral Co-A coupling), encoded by bin3_SPAdes_re_assembly_contigs_fa_14.
- D-Glucose 1-phosphate + H+ + UTP => Diphosphate + UDPglucose in the cytosol. UTP-glucose-1-phosphate uridylyltransferase (irreversible) (EC 2.7.7.64, 2.7.7.9), no gene assigned.
- D-Fructose 6-phosphate + L-Glutamine => D-Glucosamine 6-phosphate + L-Glutamate in the cytosol. Glutamine-fructose-6-phosphate transaminase (EC 2.6.1.16), encoded by bin3_SPAdes_re_assembly_contigs_fa_3.
- H2O + Undecaprenyl diphosphate => H+ + Phosphate + Undecaprenyl phosphate in the cytosol. Undecaprenyl-diphosphatase, no gene assigned.
Boundary reactions, extracellular space, leaves the system: Undecaprenyl phosphate.

Genes: bin3_SPAdes_re_assembly_contigs_fa_14, bin3_SPAdes_re_assembly_contigs_fa_3